Glycerophospholipid metabolism in an organism or community that the file does not name
Subsystem of Model Exported from COBRA Toolbox (duartetorreserick/Genome-scale_metabolic_reconstruction), a genome-scale metabolic model of an organism or community that the file does not name. It holds 4 reactions and 20 genes.
The model file names no subsystems; reactions are grouped by the subsystem or pathway that their identifiers have in BiGG, VMH, KEGG or MetaCyc, so a group may be only a fragment of its pathway.

- H2O + O-phosphoethanolamine => phosphate + ethanolamine in the cytosol. Phosphoethanolamine phosphohydrolase (EC 3.1.3.75), encoded by G_PHVUL.010G140900 or G_PHVUL.010G141200 or G_PHVUL.010G140800 or G_PHVUL.010G141050 or G_PHVUL.005G160800 or G_PHVUL.005G160900 or G_PHVUL.002G304600.
- S-adenosyl-L-methionine + O-phosphoethanolamine => S-adenosyl-L-homocysteine + H+ + N-methylethanolamine phosphate in the cytosol. 2.1.1.103-RXN, encoded by G_PHVUL.008G231000 or G_PHVUL.004G150500 or G_PHVUL.007G191900 or G_PHVUL.007G108000 or G_PHVUL.007G274300 or G_PHVUL.001G161900 or G_PHVUL.001G236300 or G_PHVUL.002G330400.
- S-adenosyl-L-methionine + a phosphatidyl-N-methylethanolamine => S-adenosyl-L-homocysteine + H+ + a phosphatidyl-N-dimethylethanolamine in the cytosol. 2.1.1.71-RXN, encoded by G_PHVUL.010G161400 or G_PHVUL.002G083300.
- H+ + phosphocholine + CTP => diphosphate + CDP-choline in the cytosol. 2.7.7.15-RXN, encoded by G_PHVUL.009G242400 or G_PHVUL.008G290600 or G_PHVUL.006G002900.